One subsystem of KBase model GCF_000697965.2, a genome-scale metabolic model of Ensifer adhaerens: 3 reactions and 10 genes.
The model file names no subsystems; reactions are grouped by the subsystem or pathway that their identifiers have in BiGG, VMH, KEGG or MetaCyc, so a group may be only a fragment of its pathway.

1. Sedoheptulose 1,7-bisphosphate D-glyceraldehyde-3-phosphate-lyase, EC 4.1.2.-, 4.1.2.13
   Sedoheptulose 1,7-bisphosphate <-> Glycerone-phosphate + D-Erythrose4-phosphate  (cytosol)
   Genes: fba or FA04_RS15015
   KEGG R01829

2. D-Fructose 6-phosphate:D-glyceraldehyde-3-phosphate glycolaldehyde transferase, EC 2.2.1.1
   D-fructose-6-phosphate + Glyceraldehyde3-phosphate <-> D-Xylulose5-phosphate + D-Erythrose4-phosphate  (cytosol)
   Genes: tkt or (FA04_RS32140 and FA04_RS28990) or (FA04_RS28995 and FA04_RS32135)
   KEGG R01067

3. D-fructose-6-phosphate D-erythrose-4-phosphate-lyase (adding phosphate; acetyl-phosphate-forming), EC 4.1.2.22
   Phosphate + D-fructose-6-phosphate -> H2O + Acetylphosphate + D-Erythrose4-phosphate  (cytosol)
   Genes: FA04_RS07385 and FA04_RS28250 and FA04_RS07380
   KEGG R00761

Subsystem: Carbon fixation in photosynthetic organisms